Pathway: Streptomycin biosynthesis - Acidovorax sp. KKS102
KEGG pathway ack00521
Organism: Acidovorax sp. KKS102 (Prokaryotes > Bacteria > Betaproteobacteria > Acidovorax)
Genes are placed on KEGG's reference pathway by orthology. The organism may not use every step.
Class: Metabolism > Biosynthesis of other secondary metabolites

Streptomycin is an aminocyclitol-aminoglycoside antibiotic produced by Streptomyces griseus. Streptomycin consists of aminocyclitol (streptidine), 6-deoxyhexose (streptose), and N-methyl-L-glucosamine moieties, which are formed by independent biosynthetic pathways. All of the moieties are derived from D-glucose. The streptidine moiety is synthesized via myo-inositol, which is then oxidized at C-1 and transaminated to give scyllo-inosamine. After phosphorylation, the compound is transamidinated by arginine. The same procedure is repeated at the C-3 position. The streptose moiety is made from D-glucose via a dTDP-glucose pathway. The exact biosynthetic route for the N-methyl-L-glucosamine moiety is unknown, though the biosynthetic gene cluster have been proposed.

## dTDP-L-Rha biosynthesis, Glc-1P => dTDP-L-Rha (module M00793, complete in this genome)
1) D-Glucose 1-phosphate => dTDP-glucose. dTTP + D-Glucose 1-phosphate <=> Diphosphate + dTDP-glucose (R02328, EC 2.7.7.24). Catalysed by glucose-1-phosphate thymidylyltransferase: C380_03085.
2) dTDP-glucose => dTDP-4-oxo-6-deoxy-D-glucose. dTDP-glucose <=> dTDP-4-oxo-6-deoxy-D-glucose + H2O (R06513, EC 4.2.1.46). Catalysed by dTDP-glucose 4,6-dehydratase: C380_03075.
3) dTDP-4-oxo-6-deoxy-D-glucose <=> dTDP-4-dehydro-beta-L-rhamnose (R06514, EC 5.1.3.13). Catalysed by dTDP-4-dehydrorhamnose 3,5-epimerase: C380_03090.
4) dTDP-4-dehydro-beta-L-rhamnose => dTDP-L-rhamnose. dTDP-L-rhamnose + NADP+ <=> dTDP-4-dehydro-beta-L-rhamnose + NADPH + H+ (R02777, EC 1.1.1.133). Catalysed by dTDP-4-dehydrorhamnose reductase: C380_03080.

## Further reactions
1D-myo-Inositol 3-phosphate => myo-Inositol. 1D-myo-Inositol 3-phosphate + H2O <=> myo-Inositol + Orthophosphate (R01187, EC 3.1.3.25). Catalysed by myo-inositol-1(or 4)-monophosphatase: C380_17630.
D-Glucose => D-Glucose 6-phosphate. ATP + D-Glucose <=> ADP + D-Glucose 6-phosphate (R00299, EC 2.7.1.2). Catalysed by glucokinase: C380_04055.

## Compounds on the reference map, across all species
D-Glucose; D-Glucose 6-phosphate; D-Glucose 1-phosphate; myo-Inositol; Streptomycin; dTDP-4-dehydro-beta-L-rhamnose; 2,4,6/3,5-Pentahydroxycyclohexanone; dTDP-glucose; Streptidine 6-phosphate; Streptomycin 6-phosphate; 1-Amino-1-deoxy-scyllo-inositol; Dihydrostreptomycin 6-phosphate; 1-Amino-1-deoxy-scyllo-inositol 4-phosphate; 1-Guanidino-1-deoxy-scyllo-inositol 4-phosphate; 1D-1-Guanidino-3-amino-1,3-dideoxy-scyllo-inositol; dTDP-L-rhamnose; dTDP-L-dihydrostreptose; 1D-myo-Inositol 3-phosphate; 1-Guanidino-1-deoxy-scyllo-inositol; 1D-1-Guanidino-1-deoxy-3-dehydro-scyllo-inositol; O-(1->4)-alpha-L-Dihydrostreptosyl-streptidine 6-phosphate; NDP-N-methyl-L-glucosamine; N1-Amidinostreptamine 6-phosphate; dTDP-4-oxo-6-deoxy-D-glucose

## Modules complete in this genome
dTDP-L-Rha biosynthesis, Glc-1P => dTDP-L-Rha (M00793)

## Related pathways
Polyketide sugar unit biosynthesis
